# Terpenoid backbone biosynthesis - Rhizobium sp. BT03
KEGG pathway rhiz00900
Organism: Rhizobium sp. BT03 (Prokaryotes > Bacteria > Alphaproteobacteria > Rhizobium)
Genes are placed on KEGG's reference pathway by orthology. The organism may not use every step.
Only part of this genome's gene assignments is listed here.
Class: Metabolism > Metabolism of terpenoids and polyketides

[C5 isoprenoid biosynthesis, non-mevalonate pathway (module M00096, complete in this genome)]
(1) D-Glyceraldehyde 3-phosphate + Pyruvate <=> 1-Deoxy-D-xylulose 5-phosphate. Pyruvate + D-Glyceraldehyde 3-phosphate <=> 1-Deoxy-D-xylulose 5-phosphate + CO2 (R05636, EC 2.2.1.7). Catalysed by 1-deoxy-D-xylulose-5-phosphate synthase: dxs (QMO80_001661).
(2) 1-Deoxy-D-xylulose 5-phosphate => 2-C-Methyl-D-erythritol 4-phosphate. 2-C-Methyl-D-erythritol 4-phosphate + NADP+ <=> 1-Deoxy-D-xylulose 5-phosphate + NADPH + H+ (R05688, EC 1.1.1.267). Catalysed by 1-deoxy-D-xylulose-5-phosphate reductoisomerase: dxr (QMO80_002965).
(3) 2-C-Methyl-D-erythritol 4-phosphate => 4-(Cytidine 5'-diphospho)-2-C-methyl-D-erythritol. Reaction R05633.
(4) 4-(Cytidine 5'-diphospho)-2-C-methyl-D-erythritol => 2-Phospho-4-(cytidine 5'-diphospho)-2-C-methyl-D-erythritol. Reaction R05634.
(5) 2-Phospho-4-(cytidine 5'-diphospho)-2-C-methyl-D-erythritol => 2-C-Methyl-D-erythritol 2,4-cyclodiphosphate. Reaction R05637.
(6) 2-C-Methyl-D-erythritol 2,4-cyclodiphosphate => 1-Hydroxy-2-methyl-2-butenyl 4-diphosphate. 2-C-Methyl-D-erythritol 2,4-cyclodiphosphate + 2 Reduced ferredoxin <=> 1-Hydroxy-2-methyl-2-butenyl 4-diphosphate + H2O + 2 Oxidized ferredoxin (R08689, EC 1.17.7.1). Catalysed by (E)-4-hydroxy-3-methylbut-2-enyl-diphosphate synthase: ispG (QMO80_002742). Alternatively: 1-Hydroxy-2-methyl-2-butenyl 4-diphosphate + H2O + Oxidized flavodoxin <=> 2-C-Methyl-D-erythritol 2,4-cyclodiphosphate + Reduced flavodoxin (R10859, EC 1.17.7.3). Catalysed by (E)-4-hydroxy-3-methylbut-2-enyl-diphosphate synthase: ispG.
(7) 1-Hydroxy-2-methyl-2-butenyl 4-diphosphate => Isopentenyl diphosphate. 1-Hydroxy-2-methyl-2-butenyl 4-diphosphate + 2 Reduced ferredoxin + 2 H+ <=> Isopentenyl diphosphate + 2 Oxidized ferredoxin + H2O (R05884, EC 1.17.7.4). Catalysed by 4-hydroxy-3-methylbut-2-en-1-yl diphosphate reductase: ispH (QMO80_001607).
(8) Isopentenyl diphosphate <=> Dimethylallyl diphosphate (R01123, EC 5.3.3.2). Catalysed by isopentenyl-diphosphate Delta-isomerase: fni (QMO80_005588).

[C10-C20 isoprenoid biosynthesis, bacteria (module M00364, complete in this genome)]
(1) Dimethylallyl diphosphate + Isopentenyl diphosphate => Geranyl diphosphate. Dimethylallyl diphosphate + Isopentenyl diphosphate <=> Diphosphate + Geranyl diphosphate (R01658, EC 2.5.1.1). Catalysed by farnesyl diphosphate synthase: QMO80_002744.
(2) Geranyl diphosphate + Isopentenyl diphosphate => trans,trans-Farnesyl diphosphate. Geranyl diphosphate + Isopentenyl diphosphate <=> Diphosphate + trans,trans-Farnesyl diphosphate (R02003, EC 2.5.1.10). Catalysed by farnesyl diphosphate synthase: QMO80_002744.
(3) trans,trans-Farnesyl diphosphate + Isopentenyl diphosphate => Geranylgeranyl diphosphate. Reaction R02061.

[Further reactions]
  Acetyl-CoA <=> Acetoacetyl-CoA. 2 Acetyl-CoA <=> CoA + Acetoacetyl-CoA (R00238, EC 2.3.1.9). Catalysed by acetyl-CoA C-acetyltransferase: QMO80_002751.
  1-Hydroxy-2-methyl-2-butenyl 4-diphosphate => Dimethylallyl diphosphate. Dimethylallyl diphosphate + 2 Oxidized ferredoxin + H2O <=> 1-Hydroxy-2-methyl-2-butenyl 4-diphosphate + 2 Reduced ferredoxin + 2 H+ (R08210, EC 1.17.7.4). Catalysed by 4-hydroxy-3-methylbut-2-en-1-yl diphosphate reductase: ispH.
  trans,trans-Farnesyl diphosphate => di-trans,poly-cis-Undecaprenyl diphosphate. trans,trans-Farnesyl diphosphate + 8 Isopentenyl diphosphate <=> di-trans,poly-cis-Undecaprenyl diphosphate + 8 Diphosphate (R06447, EC 2.5.1.31). Catalysed by undecaprenyl diphosphate synthase: QMO80_000628.
  trans,trans-Farnesyl diphosphate => all-trans-Octaprenyl diphosphate. trans,trans-Farnesyl diphosphate + 5 Isopentenyl diphosphate <=> all-trans-Octaprenyl diphosphate + 5 Diphosphate (R09248, EC 2.5.1.90). Catalysed by octaprenyl-diphosphate synthase: QMO80_001697.

[Modules complete in this genome]
  C10-C20 isoprenoid biosynthesis, bacteria (M00364)
  C5 isoprenoid biosynthesis, non-mevalonate pathway (M00096)
